AGORA2 Klebsiella pneumoniae UHKPC45: Lipopolysaccharide biosynthesis
Organism: Klebsiella pneumoniae UHKPC45
30 reactions and 32 genes.
Reactions are grouped by the subsystem they have in other AGORA2 strains.

1. 3-deoxy-D-manno-octulosonic-acid 8-phosphate synthease, reversible, EC 2.5.1.55
   D-Arabinose 5-phosphate + H2O + Phosphoenolpyruvate ⇌ 3-Deoxy-D-manno-octulosonate 8-phosphate + phosphate  (cytoplasm)
   Genes: Y972_RS22120
   MetaNetX MNXR3176

2. 3-deoxy-manno-octulosonate-8-phosphatase, EC 3.1.3.45
   H2O + 3-Deoxy-D-manno-octulosonate 8-phosphate → 3-Deoxy-D-manno-2-octulosonate + phosphate  (cytoplasm)
   Genes: Y972_RS14895 or WP_002918405.1
   MetaNetX MNXR3175

3. 3-deoxy-manno-octulosonate cytidylyltransferase, EC 2.7.7.38
   CTP + 3-Deoxy-D-manno-2-octulosonate → CMP-3-deoxy-D-manno-octulosonate + Diphosphate  (cytoplasm)
   Genes: WP_002898180.1 or Y972_RS04110 or WP_002889318.1 or Y972_RS07980
   MetaNetX MNXR69298

4. 3-deoxy-D-manno-octulosonic acid transferase, EC 2.4.99.13
   CMP-3-deoxy-D-manno-octulosonate + KDO-lipid IV(A) ⇌ CMP + H+ + KDO(2)-lipid IV(A)  (cytoplasm)
   MetaNetX MNXR3620

5. Endotoxin Synthesis (lauroyl transferase), EC 2.3.1.-
   Dodecanoyl-ACP (n-C12:0ACP) + KDO(2)-lipid IV(A) → acyl carrier protein + KDO(2)-lipid IV(A) with laurate  (cytoplasm)
   Genes: WP_004150825.1 or WP_002892400.1 or Y972_RS21460 or Y972_RS06485 or Y972_RS03575 or Y972_RS03160
   MetaNetX MNXR37169

6. Endotoxin Synthesis (myristoyl transferase), EC 2.3.1.-
   KDO(2)-lipid IV(A) with laurate + Myristoyl-ACP (n-C14:0ACP) → acyl carrier protein + KDO(2)-lipid (A)  (cytoplasm)
   Genes: WP_002911442.1
   MetaNetX MNXR26675

7. heptosyltransferase I (LPS core synthesis), EC 2.4.1.-
   ADP-L-glycero-D-manno-heptose + KDO(2)-lipid (A) → ADP + H+ + heptosyl-kdo2-lipidA  (cytoplasm)
   Genes: Y972_RS13155
   MetaNetX MNXR2941

8. heptosyltransferase II (LPS core synthesis), EC 2.4.1.-
   ADP-L-glycero-D-manno-heptose + heptosyl-kdo2-lipidA → ADP + H+ + heptosyl-heptosyl-kdo2-lipidA  (cytoplasm)
   Genes: Y972_RS13160
   MetaNetX MNXR2942

9. LPS heptose kinase I (LPS core synthesis), EC 2.7.1.166
   ATP + heptosyl-heptosyl-kdo2-lipidA → ADP + H+ + phospho-heptosyl-heptosyl-kdo2-lipidA  (cytoplasm)
   MetaNetX MNXR69227

10. heptosyltransferase III (LPS core synthesis), EC 2.4.1.-
   ADP-L-glycero-D-manno-heptose + phospho-heptosyl-heptosyl-kdo2-lipidA → ADP + H+ + heptosyl-phospho-heptosyl-heptosyl-kdo2-lipidA  (cytoplasm)
   Genes: Y972_RS13130
   MetaNetX MNXR83108

11. LPS heptose kinase II (LPS core synthesis), EC 2.7.1.167
   ATP + heptosyl-phospho-heptosyl-heptosyl-kdo2-lipidA → ADP + H+ + phospho-heptosyl-phospho-heptosyl-heptosyl-kdo2-lipidA  (cytoplasm)
   MetaNetX MNXR69228

12. 3-deoxy-D-manno-octulosonic acid transferase III (LPS core biosynthesis), EC 2.4.99.12
   CMP-3-deoxy-D-manno-octulosonate + phospho-heptosyl-phospho-heptosyl-heptosyl-kdo2-lipidA → CMP + H+ + kdo-phospho-heptosyl-phospho-heptosyl-heptosyl-kdo2-lipidA  (cytoplasm)
   Genes: Y972_RS13150
   MetaNetX MNXR69478

13. rhamnosyltransferase I (LPS core biosynthesis), EC 2.4.1.-
   dTDP-L-rhamnose + kdo-phospho-heptosyl-phospho-heptosyl-heptosyl-kdo2-lipidA → dTDP + H+ + inner core oligosaccharide lipid A (E coli)  (cytoplasm)
   MetaNetX MNXR94267

14. glucosyltransferase I (LPS core synthesis), EC 2.4.1.-
   inner core oligosaccharide lipid A (E coli) + UDPglucose → glucosyl-inner core oligosaccharide lipid A + H+ + UDP  (cytoplasm)
   Genes: Y972_RS13125
   MetaNetX MNXR94192

15. galactosyltransferase I (LPS core synthesis), EC 2.4.1.-
   glucosyl-inner core oligosaccharide lipid A + UDPglucose → galactosyl-glucosyl-inner core oligosaccharide lipid A + H+ + UDP  (cytoplasm)
   MetaNetX MNXR69104

16. glucosyltransferase II (LPS core synthesis), EC 2.4.1.-
   galactosyl-glucosyl-inner core oligosaccharide lipid A + UDPglucose → glucosyl-galactosyl-glucosyl-inner core oligosaccharide lipid A + H+ + UDP  (cytoplasm)
   MetaNetX MNXR69158

17. glucosyltransferase III (LPS core synthesis), EC 2.4.1.-
   glucosyl-galactosyl-glucosyl-inner core oligosaccharide lipid A + UDPglucose → glucosyl-glucosyl-galactosyl-glucosyl-inner core oligosaccharide lipid A + H+ + UDP  (cytoplasm)
   MetaNetX MNXR69159

18. heptosyltransferase IV (LPS core synthesis), EC 2.4.1.56
   ADP-L-glycero-D-manno-heptose + glucosyl-glucosyl-galactosyl-glucosyl-inner core oligosaccharide lipid A → ADP + core oligosaccharide lipid A + H+  (cytoplasm)
   MetaNetX MNXR83109

19. 3-deoxy-D-manno-octulosonic acid transferase, EC 2.4.99.12
   CMP-3-deoxy-D-manno-octulosonate + 2,3,23-Tetrakis(beta-hydroxymyristoyl)-D-glucosaminyl-1,6-beta-D-glucosamine 1,4-bisphosphate → CMP + H+ + KDO-lipid IV(A)  (cytoplasm)
   MetaNetX MNXR3619

20. sedoheptulose 7-phosphate isomerase (reversible), EC 5.3.1.-
   Sedoheptulose 7-phosphate ⇌ D-Glycero-D-manno-heptose 7-phosphate  (cytoplasm)
   MetaNetX MNXR19002

21. D-glycero-D-manno-heptose 7-phosphate kinase, EC 2.7.1.167, 2.7.7.70
   ATP + D-Glycero-D-manno-heptose 7-phosphate → ADP + D-Glycero-D-manno-heptose 1,7-bisphosphate + H+  (cytoplasm)
   MetaNetX MNXR58824

22. D-glycero-D-manno-heptose 1,7-bisphosphate phosphatase, EC 3.1.3.82, 3.1.3.83
   D-Glycero-D-manno-heptose 1,7-bisphosphate + H2O → D-Glycero-D-manno-heptose 1-phosphate + phosphate  (cytoplasm)
   Genes: Y972_RS07850 or WP_002911505.1
   MetaNetX MNXR2786

23. D-glycero-D-manno-hepose 1-phosphate adenyltransferase, EC 2.7.1.167, 2.7.7.70
   ATP + D-Glycero-D-manno-heptose 1-phosphate + H+ → ADP-D-glycero-D-manno-heptose + Diphosphate  (cytoplasm)
   MetaNetX MNXR74523

24. ADP-D-glycero-D-manno-heptose epimerase, EC 5.1.3.20
   ADP-D-glycero-D-manno-heptose → ADP-L-glycero-D-manno-heptose  (cytoplasm)
   Genes: Y972_RS13165
   MetaNetX MNXR74422

25. dTDP-4-dehydrorhamnose reductase, reversible, EC 1.1.1.133
   dTDP-4-dehydro-6-deoxy-L-mannose(2-) + H+ + NADPH ⇌ dTDP-L-rhamnose + NADP+  (cytoplasm)
   Genes: Y972_RS20710 or Y972_RS20710
   MetaNetX MNXR69950

26. UDP-3-O-acetylglucosamine deacetylase, EC 3.5.1.108
   H2O + UDP-3-O-(3-hydroxytetradecanoyl)-N-acetylglucosamine → Acetate + UDP-3-O-(3-hydroxytetradecanoyl)-D-glucosamine  (cytoplasm)
   Genes: WP_002888632.1 or Y972_RS08410
   MetaNetX MNXR56025

27. UDP-3-O-(3-hydroxymyristoyl)glucosamine acyltransferase, EC 2.3.1.191
   (R)-3-Hydroxytetradecanoyl-[acyl-carrier protein] + UDP-3-O-(3-hydroxytetradecanoyl)-D-glucosamine → acyl carrier protein + H+ + UDP-2,3-bis(3-hydroxytetradecanoyl)glucosamine  (cytoplasm)
   Genes: Y972_RS07960
   MetaNetX MNXR38093

28. Lipid A disaccaride synthase, EC 2.4.1.182
   2,3-Bis(3-hydroxytetradecanoyl)-beta-D-glucosaminyl 1-phosphate + UDP-2,3-bis(3-hydroxytetradecanoyl)glucosamine → H+ + Lipid A Disaccharide + UDP  (cytoplasm)
   Genes: WP_002889374.1 or Y972_RS07945
   MetaNetX MNXR55674

29. Tetraacyldisaccharide 4kinase, EC 2.7.1.130
   ATP + Lipid A Disaccharide → ADP + H+ + 2,3,23-Tetrakis(beta-hydroxymyristoyl)-D-glucosaminyl-1,6-beta-D-glucosamine 1,4-bisphosphate  (cytoplasm)
   Genes: Y972_RS04125 or WP_002898174.1
   MetaNetX MNXR5010

30. UDP-sugar hydrolase, EC 3.6.1.45
   H2O + UDP-2,3-bis(3-hydroxytetradecanoyl)glucosamine → 2 H+ + 2,3-Bis(3-hydroxytetradecanoyl)-beta-D-glucosaminyl 1-phosphate + UMP  (cytoplasm)
   Genes: WP_004151320.1 or Y972_RS06570
   MetaNetX MNXR5314

Genes: Y972_RS13165, WP_004150825.1, WP_002892400.1, Y972_RS21460, Y972_RS06485, Y972_RS03575, Y972_RS03160, WP_002911442.1, Y972_RS13125, Y972_RS07850, WP_002911505.1, Y972_RS13155, Y972_RS13160, Y972_RS13130, WP_002898180.1, Y972_RS04110, WP_002889318.1, Y972_RS07980, Y972_RS14895, WP_002918405.1, Y972_RS22120, WP_002889374.1, Y972_RS07945, Y972_RS13150, Y972_RS20710, Y972_RS04125, WP_002898174.1, Y972_RS07960, WP_002888632.1, Y972_RS08410, WP_004151320.1, Y972_RS06570